Cardiolipin Biosynthesis CL(18:0/18:2(9Z,12Z)/18:3(6Z,9Z,12Z)/18:3(6Z,9Z,12Z)) (SMP0084585, PW085603)

Organism: Caenorhabditis elegans
Category: Metabolic

Description:
Cardiolipin (CL) is an important component of the inner mitochondrial membrane where it constitutes about 20% of the total lipid composition. It is essential for the optimal function of numerous enzymes that are involved in mitochondrial energy metabolism (Wikipedia). Cardiolipin biosynthesis occurs mainly in the mitochondria, but there also exists an alternative synthesis route for CDP-diacylglycerol that takes place in the endoplasmic reticulum. This second route may supplement this pathway. All membrane-localized enzymes are coloured dark green in the image. First, dihydroxyacetone phosphate (or glycerone phosphate) from glycolysis is used by the cytosolic enzyme glycerol-3-phosphate dehydrogenase [NAD(+)] to synthesize sn-glycerol 3-phosphate. Second, the mitochondrial outer membrane enzyme glycerol-3-phosphate acyltransferase esterifies an acyl-group to the sn-1 position of sn-glycerol 3-phosphate to form 1-acyl-sn-glycerol 3-phosphate (lysophosphatidic acid or LPA). Third, the enzyme 1-acyl-sn-glycerol-3-phosphate acyltransferase converts LPA into phosphatidic acid (PA or 1,2-diacyl-sn-glycerol 3-phosphate) by esterifying an acyl-group to the sn-2 position of the glycerol backbone. PA is then transferred to the inner mitochondrial membrane to continue cardiolipin synthesis. Fourth, magnesium-dependent phosphatidate cytidylyltransferase catalyzes the conversion of PA into CDP-diacylglycerol. Fifth, CDP-diacylglycerol--glycerol-3-phosphate 3-phosphatidyltransferase synthesizes phosphatidylglycerophosphate (PGP). Sixth, phosphatidylglycerophosphatase and protein-tyrosine phosphatase dephosphorylates PGP to form phosphatidylglycerol (PG). Last, cardiolipin synthase catalyzes the synthesis of cardiolipin by transferring a phosphatidyl group from a second CDP-diacylglycerol to PG.

Proteins:
Probable glycerol-3-phosphate dehydrogenase 2 (gpdh-2, P34517); Probable cardiolipin synthase (CMP-forming) (crls-1, O01916); Uncharacterized protein (F13D11.3, Q19388); CDP-diacylglycerol--glycerol-3-phosphate 3-phosphatidyltransferase (pgs-1, Q9BL79); Phosphatidate cytidylyltransferase (cdgs-1, P53439); Putative 1-acyl-sn-glycerol-3-phosphate acyltransferase acl-1 (acl-1, Q93841); Probable glycerol-3-phosphate acyltransferase, mitochondrial (acl-6, Q22949)

Metabolites:
CDP-DG(18:0/18:2(9Z,12Z)); CDP-DG(18:3(6Z,9Z,12Z)/18:3(6Z,9Z,12Z)); CL(18:0/18:2(9Z,12Z)/18:3(6Z,9Z,12Z)/18:3(6Z,9Z,12Z)); Coenzyme A; Cytidine monophosphate; Cytidine triphosphate; Dihydroxyacetone phosphate; Glycerol 3-phosphate; Hydrogen Ion; LPA(18:0/0:0); Linoleoyl-CoA; NAD; NADH; PA(18:0/18:2(9Z,12Z)); PG(18:0/18:2(9Z,12Z)); PGP(18:0/18:2(9Z,12Z)); Phosphate; Pyrophosphate; Stearoyl-CoA; Water

Reactions and transport:
1. NADH + Dihydroxyacetone phosphate + Hydrogen Ion => NAD + Glycerol 3-phosphate; catalyst: Glycerol-3-phosphate dehydrogenase [NAD(+)], cytoplasmic (gpdh-2)
2. Stearoyl-CoA + Glycerol 3-phosphate => Coenzyme A + LPA(18:0/0:0); catalyst: Probable glycerol-3-phosphate acyltransferase, mitochondrial (acl-6)
3. Linoleoyl-CoA + LPA(18:0/0:0) => Coenzyme A + PA(18:0/18:2(9Z,12Z)); catalyst: Putative 1-acyl-sn-glycerol-3-phosphate acyltransferase acl-1 (acl-1)
4. Transport: PA(18:0/18:2(9Z,12Z)) [Mitochondrial Outer Membrane] => PA(18:0/18:2(9Z,12Z)) [Mitochondrial Inner Membrane]
5. Cytidine triphosphate + PA(18:0/18:2(9Z,12Z)) => CDP-DG(18:0/18:2(9Z,12Z)) + Pyrophosphate; catalyst: Phosphatidate cytidylyltransferase (cdgs-1); EC 2.7.7.41
6. CDP-DG(18:0/18:2(9Z,12Z)) + Glycerol 3-phosphate => Cytidine monophosphate + PGP(18:0/18:2(9Z,12Z)); catalyst: CDP-diacylglycerol--glycerol-3-phosphate 3-phosphatidyltransferase (pgs-1); EC 2.7.8.5
7. Water + PGP(18:0/18:2(9Z,12Z)) => PG(18:0/18:2(9Z,12Z)) + Phosphate; catalyst: Uncharacterized protein (F13D11.3)
8. PG(18:0/18:2(9Z,12Z)) + CDP-DG(18:3(6Z,9Z,12Z)/18:3(6Z,9Z,12Z)) => Cytidine monophosphate + CL(18:0/18:2(9Z,12Z)/18:3(6Z,9Z,12Z)/18:3(6Z,9Z,12Z)); catalyst: Probable cardiolipin synthase (CMP-forming) (crls-1)

Linked pathways:
Glycolysis via Dihydroxyacetone phosphate